One subsystem of Staphylococcus_intermedius_ATCC_27335 (opencobra/cobratoolbox), a genome-scale metabolic model of Staphylococcus intermedius: 4 reactions and 4 genes.

reaction | equation | compartment | EC | gene rule | PMID
adenine phosphoribosyltransferase | Adenine + 5-Phospho-alpha-D-ribose 1-diphosphate -> AMP + Diphosphate | cytosol | 2.4.2.7, 2.4.2.8 | g.31991.CDS.120 | -
guanine phosphoribosyltransferase | 5-Phospho-alpha-D-ribose 1-diphosphate + Guanine -> Diphosphate + GMP | cytosol | 2.4.2.22, 2.4.2.7, 2.4.2.8 | g.31991.CDS.1653 | -
hypoxanthine phosphoribosyltransferase (Hypoxanthine) | 5-Phospho-alpha-D-ribose 1-diphosphate + Hypoxanthine -> Diphosphate + IMP | cytosol | 2.4.2.8 | g.31991.CDS.1653 | -
uracil phosphoribosyltransferase | 5-Phospho-alpha-D-ribose 1-diphosphate + uracil -> Diphosphate + UMP | cytosol | 2.4.2.9 | (g.31991.CDS.1173 or g.31991.CDS.14) and g.31991.CDS.1173 | -

Subsystem: Nucleotide salvage pathway